One subsystem of AGORA2 Streptococcus pneumoniae MLV 016, a genome-scale metabolic model of Streptococcus pneumoniae MLV 016, version 2.01: 7 reactions and 7 genes.

reaction | equation | compartment | EC | gene rule | PMID
DCMP Deaminase | dCMP + H2O + H+ <=> dUMP + Ammonium | cytosol | 3.5.4.12 | SPMLV016_RS07070 | -
Deoxycytidine Deaminase | Deoxycytidine + H2O + H+ => Deoxyuridine + Ammonium | cytosol | 3.5.4.5 | SPMLV016_RS07470 | -
NAD dependent dihydoorotic acid dehydrogenase | (S)-dihydroorotate + NAD+ => H+ + NADH + Orotate | cytosol | - | 453366.3.698_10.peg or 453366.3.699_11.peg | -
DUTP Diphosphatase | dUTP + H2O => dUMP + H+ + Diphosphate | cytosol | 3.6.1.-, 3.6.1.23, 3.6.1.9 | SPMLV016_RS13400 | -
Cytidine Deaminase | Cytidine + H2O + H+ => Ammonium + Uridine | cytosol | 3.5.4.5 | SPMLV016_RS07470 | -
Pyrimidine-Nucleoside Phosphorylase (Uracil) | phosphate + Uridine <=> alpha-D-Ribose 1-phosphate + uracil | cytosol | 2.4.2.2, 2.4.2.3 | SPMLV016_RS07460 or SPMLV016_RS13175 | -
pyrimidine nucleoside phosphorylase cytosine | cytosine + alpha-D-Ribose 1-phosphate <=> Cytidine + phosphate | cytosol | 2.4.2.2 | SPMLV016_RS07460 | -

Genes: SPMLV016_RS07470, SPMLV016_RS07070, 453366.3.698_10.peg, 453366.3.699_11.peg, SPMLV016_RS13400, SPMLV016_RS07460, SPMLV016_RS13175

Subsystem: Pyrimidine catabolism